Purine synthesis in Staphylococcus lugdunensis VCU139
Subsystem of AGORA2 Staphylococcus lugdunensis VCU139, a genome-scale metabolic model of Staphylococcus lugdunensis VCU139, version 2.01. It holds 11 reactions and 17 genes.

- N6-(1,2-Dicarboxyethyl)-AMP <-> AMP + Fumarate in the cytosol. adenylsuccinate lyase (EC 4.3.2.2), encoded by (SEVCU139_RS08245 or purB) or (SEVCU139_RS08245 or purB).
- (S)-2-[5-Amino-1-(5-phospho-D-ribosyl)imidazole-4-carboxamido]succinate <-> 5-Amino-1-(5-Phospho-D-ribosyl)imidazole-4-carboxamide + Fumarate in the cytosol. adenylosuccinate lyase (EC 4.3.2.2), encoded by (SEVCU139_RS08245 or purB) or (purB or SEVCU139_RS08245).
- 10-Formyltetrahydrofolate + 5-Amino-1-(5-Phospho-D-ribosyl)imidazole-4-carboxamide <-> 5-Formamido-1-(5-phospho-D-ribosyl)imidazole-4-carboxamide + 5,6,7,8-Tetrahydrofolate in the cytosol. Phosphoribosylaminoimidazolecarboxamide Formyltransferase (EC 2.1.2.3), encoded by SEVCU139_RS02850 and SEVCU139_RS02850.
- H2O + IMP <-> 5-Formamido-1-(5-phospho-D-ribosyl)imidazole-4-carboxamide in the cytosol. IMP Cyclohydrolase (EC 2.1.2.3, 3.5.4.10), encoded by SEVCU139_RS02850 and SEVCU139_RS02850.
- L-glutamine + H2O + 5-Phospho-alpha-D-ribose 1-diphosphate -> L-glutamate + Diphosphate + 5-Phospho-beta-D-ribosylamine in the cytosol. Glutamine Phosphoribosyldiphosphate Amidotransferase (EC 2.4.2.14), encoded by trpD or SEVCU139_RS00500.
- ATP + Glycine + 5-Phospho-beta-D-ribosylamine -> ADP + N1-(5-Phospho-D-ribosyl)glycinamide + H+ + phosphate in the cytosol. phosphoribosylglycinamide synthetase (EC 6.3.4.13), encoded by SEVCU139_RS02845 or WP_002492150.1.
- 10-Formyltetrahydrofolate + N1-(5-Phospho-D-ribosyl)glycinamide -> N2-Formyl-N1-(5-phospho-D-ribosyl)glycinamide + H+ + 5,6,7,8-Tetrahydrofolate in the cytosol. phosphoribosylglycinamide formyltransferase, irreversible (EC 2.1.2.2), encoded by (SEVCU139_RS02855 or purN) or (SEVCU139_RS02855 or purN).
- ATP + N2-Formyl-N1-(5-phospho-D-ribosyl)glycinamide + L-glutamine + H2O -> ADP + 2-(Formamido)-N1-(5-phospho-D-ribosyl)acetamidine + L-glutamate + H+ + phosphate in the cytosol. Phosphoribosylformylglycinamidine Synthase (EC 6.3.5.3), encoded by SEVCU139_RS07825 and SEVCU139_RS07815 and SEVCU139_RS07820.
- ATP + 2-(Formamido)-N1-(5-phospho-D-ribosyl)acetamidine -> ADP + 5-amino-1-(5-phospho-D-ribosyl)imidazole + 2 H+ + phosphate in the cytosol. phosphoribosylaminoimidazole synthase (EC 6.3.3.1), encoded by (purM or SEVCU139_RS02860) or (purM or SEVCU139_RS02860).
- 5-amino-1-(5-phospho-D-ribosyl)imidazole + ATP + Bicarbonate -> 5-amino-1-(5-phospho-D-ribosyl)imidazole-4-carboxylate + ADP + H+ + phosphate in the cytosol. Phosphoribosylaminoimidazole carboxylase (EC 4.1.1.21), encoded by SEVCU139_RS07835 and SEVCU139_RS07840.
- 5-amino-1-(5-phospho-D-ribosyl)imidazole-4-carboxylate + L-aspartate + ATP -> (S)-2-[5-Amino-1-(5-phospho-D-ribosyl)imidazole-4-carboxamido]succinate + ADP + H+ + phosphate in the cytosol. phosphoribosylaminoimidazolesuccinocarboxamide synthase (EC 6.3.2.6), encoded by SEVCU139_RS07830 or (purM or SEVCU139_RS02860).